Anabaena_variabilis_ATCC_29413_net_KBase_model (jackmeersman/ComputationalBiologyResearch): genome-scale metabolic model of Trichormus variabilis ATCC 29413
File Anabaena_variabilis_ATCC_29413.xml in the GitHub repository jackmeersman/ComputationalBiologyResearch.

The model has 1434 reactions, 1588 metabolites and 940 genes. Metabolites by compartment: cytosol_0 1410, extracellular_0 178.
The model file names no subsystems; reactions are grouped by the subsystem or pathway that their identifiers have in BiGG, VMH, KEGG or MetaCyc, so a group may be only a fragment of its pathway.

Subsystems (reactions, genes):
- Reactions with no subsystem: 403, 358
- Transport: 105, 132
- Exchange and demand reactions: 91, 0
- Purine metabolism: 51, 61
- Porphyrin and chlorophyll metabolism: 45, 51
- Pyrimidine metabolism: 43, 39
- Fatty acid biosynthesis: 29, 45
- Arginine and proline metabolism: 27, 29
- Glycine, serine and threonine metabolism: 23, 35
- Glycolysis / Gluconeogenesis: 21, 31
- Metabolism of xenobiotics by cytochrome P450: 19, 2
- Alanine, aspartate and glutamate metabolism: 18, 22
- Phenylalanine, tyrosine and tryptophan biosynthesis: 18, 25
- Pentose phosphate pathway: 17, 26
- Folate biosynthesis: 16, 16
- Cysteine and methionine metabolism: 16, 22
- Histidine metabolism: 16, 23
- Amino sugar and nucleotide sugar metabolism: 16, 18
- Lipopolysaccharide biosynthesis: 16, 6
- Terpenoid backbone biosynthesis: 15, 13
- Nicotinate and nicotinamide metabolism: 15, 19
- Ubiquinone and other terpenoid-quinone biosynthesis: 15, 16
- Starch and sucrose metabolism: 12, 13
- Vitamin B6 metabolism: 12, 9
- Glyoxylate and dicarboxylate metabolism: 12, 13
- Pantothenate and CoA biosynthesis: 11, 11
- Valine, leucine and isoleucine biosynthesis: 11, 8
- Biosynthesis of unsaturated fatty acids: 10, 1
- One carbon pool by folate: 10, 7
- Pyruvate metabolism: 10, 14
- Glycerophospholipid metabolism: 9, 11
- Citrate cycle (TCA cycle): 8, 8
- Riboflavin metabolism: 8, 7
- Lysine biosynthesis: 8, 9
- Phenylalanine metabolism: 8, 10
- Naphthalene degradation: 8, 3
- Peptidoglycan biosynthesis: 7, 5
- Propanoate metabolism: 7, 4
- Tryptophan metabolism: 7, 5
- Thiamine metabolism: 7, 6
- Glutathione metabolism: 6, 13
- Fructose and mannose metabolism: 6, 11
- Pentose and glucuronate interconversions: 6, 9
- beta-Alanine metabolism: 6, 9
- Nitrogen metabolism: 6, 19
- Anthocyanin biosynthesis: 6, 1
- Carbon fixation in photosynthetic organisms: 6, 10
- Tyrosine metabolism: 6, 6
- Streptomycin biosynthesis: 5, 10
- Carotenoid biosynthesis: 5, 2
- Phenylpropanoid biosynthesis: 5, 3
- Benzoate degradation: 5, 3
- Fatty acid elongation: 5, 1
- Inositol phosphate metabolism: 5, 4
- Lysine degradation: 4, 4
- Limonene and pinene degradation: 4, 3
- Ether lipid metabolism: 4, 2
- Methane metabolism: 4, 6
- Primary bile acid biosynthesis: 4, 7
- Drug metabolism - cytochrome P450: 4, 2
- Taurine and hypotaurine metabolism: 4, 6
- Glycerolipid metabolism: 4, 5
- D-Glutamine and D-glutamate metabolism: 4, 6
- Galactose metabolism: 4, 8
- Biotin metabolism: 4, 4
- Valine, leucine and isoleucine degradation: 4, 3
- Atrazine degradation: 3, 3
- Geraniol degradation: 3, 1
- Sulfur metabolism: 3, 5
- Drug metabolism - other enzymes: 3, 6
- Polycyclic aromatic hydrocarbon degradation: 3, 2
- Chloroalkane and chloroalkene degradation: 3, 17
- Flavone and flavonol biosynthesis: 2, 2
- Chlorocyclohexane and chlorobenzene degradation: 2, 1
- Phosphonate and phosphinate metabolism: 2, 3
- Ascorbate and aldarate metabolism: 2, 5
- Carbon fixation pathways in prokaryotes: 2, 5
- Cyanoamino acid metabolism: 2, 2
- Isoquinoline alkaloid biosynthesis: 2, 2
- Steroid biosynthesis: 2, 1
- Aminobenzoate degradation: 2, 4
- superpathway of chorismate metabolism: 2, 2
- Butanoate metabolism: 2, 17
- Lipid A-core biosynthesis (E. coli K-12): 2, 1
- sophoraflavanone G biosynthesis: 2, 2
- Fluorobenzoate degradation: 2, 2
- Fatty Acid Degradation: 2, 2
- adenosylcobalamin biosynthesis II (aerobic): 2, 2
- D-Alanine metabolism: 2, 1
- aerobic respiration I (cytochrome c): 2, 12
- Xylene degradation: 2, 1
- Zeatin biosynthesis: 2, 1
- long-chain fatty acid activation: 2, 16
- superpathway of purines degradation in plants: 1, 2
- Ethylbenzene degradation: 1, 1
- (aminomethyl)phosphonate degradation: 1, 1
- anaerobic aromatic compound degradation (Thauera aromatica): 1, 1
- iron reduction and absorption: 1, 4
- echinatin biosynthesis: 1, 1
- pyruvate fermentation to opines: 1, 1
- fructan biosynthesis: 1, 1
- citrate lyase activation: 1, 1
- Butirosin and neomycin biosynthesis: 1, 1
- superpathway of phospholipid biosynthesis I (bacteria): 1, 2
- Clavulanic acid biosynthesis: 1, 1
- Synthesis and degradation of ketone bodies: 1, 3
- Lipoic acid metabolism: 1, 1
- succinoglycan biosynthesis: 1, 5
- Indole alkaloid biosynthesis: 1, 1
- DDT degradation: 1, 1
- 2-deoxy-D-glucose 6-phosphate degradation: 1, 1
- superoxide radicals degradation: 1, 2
- rubber biosynthesis: 1, 2
- erythro-tetrahydrobiopterin biosynthesis I: 1, 1
- formaldehyde oxidation II (glutathione-dependent): 1, 1
- heterolactic fermentation: 1, 2
- superpathway of phospholipid biosynthesis II (plants): 1, 1
- ATP biosynthesis: 1, 6
- Dioxin degradation: 1, 1
- Penicillin and cephalosporin biosynthesis: 1, 3
- Caprolactam degradation: 1, 1
- L-isoleucine degradation II: 1, 1
- superpathway of methylglyoxal degradation: 1, 1
- 4-hydroxyphenylacetate degradation: 1, 1
- ophiobolin F biosynthesis: 1, 1
- enterobacterial common antigen biosynthesis: 1, 2
- Glycosphingolipid biosynthesis - ganglio series: 1, 1
- Retinol metabolism: 1, 1
- L-lysine biosynthesis V: 1, 1
- Sesquiterpenoid and triterpenoid biosynthesis: 1, 1
- arsenic detoxification (mammals): 1, 1
- superpathway of histidine, purine, and pyrimidine biosynthesis: 1, 1
- sedoheptulose bisphosphate bypass: 1, 1
- pyruvate fermentation to ethanol II: 1, 1
- L-cysteine degradation III: 1, 1
- superpathway of purine nucleotides de novo biosynthesis II: 1, 1
- pentose phosphate pathway (oxidative branch) I: 1, 2
- 2'-deoxymugineic acid phytosiderophore biosynthesis: 1, 3
- L-leucine degradation I: 1, 0
- D-arabinose degradation II: 1, 0
- L-isoleucine degradation I: 1, 0

Biomass reaction GramNegativeBiomass auto biomass: 0.00309647 Ca2+ + 0.00309647 Sulfate + 0.154519 L-Phenylalanine + 0.120677 L-Tyrosine + 0.00309647 NAD + 0.00309647 2-Demethylmenaquinone 8 + 0.0132609 dCTP + 0.00309647 fe3 + 0.127801 L-Methionine + 0.00309647 Menaquinone 8 + 0.00309647 GSH + 0.0132609 dGTP + 0.241799 L-Isoleucine + 35.5403 H2O + 0.00309647 Ubiquinone-8 + 0.00309647 Calomide + 0.010648 Diisoheptadecanoylphosphatidylglycerol + 0.010648 Dianteisoheptadecanoylphosphatidylglycerol + 0.00309647 10-Formyltetrahydrofolate + 0.00309647 Cu2+ + 0.246697 L-Arginine + 40.1102 ATP + 0.00309647 ACP + 0.352233 L-Valine + 0.200831 L-Asparagine + 0.00309647 FAD + 0.00309647 Co2+ + 0.0761465 L-Cysteine + 0.0792636 L-Histidine + 0.00309647 NADP + Protein biosynthesis + 0.00309647 Tetrahydrofolate + 0.010648 Isoheptadecanoylcardiolipin (B. subtilis) + 0.135407 GTP + 0.00309647 Spermidine + 0.00309647 Heme + 0.00309647 Fe2+ + 0.184355 L-Proline + 0.00309647 CoA + 0.00309647 TPP + 0.219088 L-Glutamate + 0.50987 Glycine + 0.0250106 Peptidoglycan polymer (n subunits) + 0.0187833 TTP + DNA replication + 0.010648 Phosphatidylglycerol dioctadecanoyl + 0.00309647 S-Adenosyl-L-methionine + 0.0187833 dATP + 0.179456 L-Serine + 0.0250106 Bactoprenyl diphosphate + 0.427934 L-Alanine + 0.010648 Dianteisoheptadecanoylphosphatidylethanolamine + 0.00309647 Mg + 0.285438 L-Lysine + 0.0841036 CTP + 0.010648 Stearoylcardiolipin (B. subtilis) + 0.375389 L-Leucine + 0.00309647 Cl- + 0.010648 Anteisoheptadecanoylcardiolipin (B. subtilis) + 0.010648 phosphatidylethanolamine dioctadecanoyl + 0.0250106 core oligosaccharide lipid A + 0.0472019 L-Tryptophan + 0.00309647 Pyridoxal phosphate + 0.211073 L-Threonine + RNA transcription + 0.00309647 Zn2+ + 0.0908319 UTP + 0.00309647 Mn2+ + 0.00309647 Putrescine + 0.010648 Diisoheptadecanoylphosphatidylethanolamine + 0.00309647 Siroheme + 0.00309647 K+ + 0.00309647 5-Methyltetrahydrofolate + 0.200831 L-Aspartate + 0.00309647 Riboflavin + 0.219088 L-Glutamine => 39.9969 Phosphate + Biomass + 0.00309647 Dimethylbenzimidazole + 40 ADP + 0.484606 PPi + 0.00309647 apo-ACP + 0.0250106 Peptidoglycan polymer (n-1 subunits) + 0.00309647 Cobinamide + 40 H+